One subsystem of AGORA2 Sarcina nov ERR1022421, a genome-scale metabolic model of Sarcina nov ERR1022421, version 2.01: 21 reactions and 45 genes.

reaction | equation | compartment | EC | gene rule | PMID
aldehyde dehydrogenase (aminoacetaldehyde, nad[c]) | Aminoacetaldehyde + H2O + NAD+ <=> Glycine + 2 H+ + NADH | cytosol | 1.2.1.3 | ERR1022421.contigs.RAST.CDS.3518 | -
acetaldehyde dehydrogenase (acetylating) | Acetaldehyde + CoA + NAD+ <=> Acetyl-CoA + H+ + NADH | cytosol | 1.2.1.10 | ERR1022421.contigs.RAST.CDS.4707 or ERR1022421.contigs.RAST.CDS.4718 or ERR1022421.contigs.RAST.CDS.1828 or ERR1022421.contigs.RAST.CDS.1154 | -
Acetyl-CoA:carbon-dioxide ligase (ADP-forming) | Acetyl-CoA + Carboxybiotin-carboxyl-carrier protein => Holocarboxylase (biotin covalent bound to Lys residue of apoC) + Malonyl-CoA | cytosol | 6.4.1.2 | (ERR1022421.contigs.RAST.CDS.2558 or ERR1022421.contigs.RAST.CDS.5776) and (ERR1022421.contigs.RAST.CDS.2557 or ERR1022421.contigs.RAST.CDS.5775) | -
Pyruvate-flavodoxin oxidoreductase (EC 1.2.7.-) | Acetyl-CoA + CO2 + Reduced ferredoxin <=> CoA + Oxidized ferredoxin + H+ + Pyruvate | cytosol | 1.2.7.1 | ERR1022421.contigs.RAST.CDS.4098 or ERR1022421.contigs.RAST.CDS.6478 | -
D-Lactate Dehydrogenase | D-lactate + NAD+ <=> H+ + NADH + Pyruvate | cytosol | 1.1.1.28 | ERR1022421.contigs.RAST.CDS.4970 | -
pyruvate formate lyase | CoA + Pyruvate => Acetyl-CoA + Formate | cytosol | 2.3.1.54 | (ERR1022421.contigs.RAST.CDS.4708 or ERR1022421.contigs.RAST.CDS.2279 or ERR1022421.contigs.RAST.CDS.5654 or ERR1022421.contigs.RAST.CDS.5271 or ERR1022421.contigs.RAST.CDS.222 or ERR1022421.contigs.RAST.CDS.1417) or (ERR1022421.contigs.RAST.CDS.5272 or ERR1022421.contigs.RAST.CDS.4709 or ERR1022421.contigs.RAST.CDS.2808 or ERR1022421.contigs.RAST.CDS.5653) | -
phosphotransacetylase | Acetyl-CoA + phosphate <=> Acetyl phosphate + CoA | cytosol | 2.3.1.8 | ERR1022421.contigs.RAST.CDS.1930 or ERR1022421.contigs.RAST.CDS.6079 | -
acetate kinase | Acetate + ATP <=> Acetyl phosphate + ADP | cytosol | 2.7.2.1 | ERR1022421.contigs.RAST.CDS.5046 or ERR1022421.contigs.RAST.CDS.6078 or ERR1022421.contigs.RAST.CDS.5819 | -
alcohol dehydrogenase (glycerol) | D-Glyceraldehyde + H+ + NADH <=> Glycerol + NAD+ | cytosol | 1.1.1.1 | ERR1022421.contigs.RAST.CDS.1828 or ERR1022421.contigs.RAST.CDS.6543 or ERR1022421.contigs.RAST.CDS.1918 | -
alcohol dehydrogenase (butanol) | butanol + NAD+ <=> Butanal + H+ + NADH | cytosol | 1.1.1.- | (ERR1022421.contigs.RAST.CDS.4352 or ERR1022421.contigs.RAST.CDS.6486) and unknown gene | -
Dihydroxyacetone phosphotransferase | glycerone + Phosphoenolpyruvate => Dihydroxyacetone phosphate + Pyruvate | cytosol | 2.7.1.121 | ERR1022421.contigs.RAST.CDS.5486 or ERR1022421.contigs.RAST.CDS.5486 or ERR1022421.contigs.RAST.CDS.5485 or ERR1022421.contigs.RAST.CDS.5484 | -
Methylglyoxal Synthase | Dihydroxyacetone phosphate => methylglyoxal + phosphate | cytosol | 4.2.3.3 | ERR1022421.contigs.RAST.CDS.2883 | -
Lactoylglutathione Lyase | Reduced glutathione + methylglyoxal => (R)-S-lactoylglutathionate(1-) | cytosol | 4.4.1.5 | ERR1022421.contigs.RAST.CDS.60 or ERR1022421.contigs.RAST.CDS.4831 | -
Hydroxyacylglutathione Hydrolase | H2O + (R)-S-lactoylglutathionate(1-) => Reduced glutathione + H+ + D-lactate | cytosol | 3.1.2.6 | ERR1022421.contigs.RAST.CDS.3168 or ERR1022421.contigs.RAST.CDS.6270 or ERR1022421.contigs.RAST.CDS.3102 | -
D-Lactate dehydrogenase irreversible | 2 Ferricytochrome c + D-lactate => 2 Ferrocytochrome C + 2 H+ + Pyruvate | cytosol | 1.1.2.4, 1.1.2.5 | ERR1022421.contigs.RAST.CDS.4970 | -
D-lactate dehydrogenase | D-lactate + Ubiquinone-8 => Pyruvate + Ubiquinol-8 | cytosol | 1.1.2.4 | ERR1022421.contigs.RAST.CDS.4970 | -
Lactaldehyde Dehydrogenase | H2O + (S)-lactaldehyde + NAD+ => 2 H+ + L-lactate + NADH | cytosol | 1.2.1.22 | ERR1022421.contigs.RAST.CDS.2615 or ERR1022421.contigs.RAST.CDS.1870 | -
L-Lactate dehydrogenase, irreversible | 2 Ferricytochrome c + L-lactate => 2 Ferrocytochrome C + 2 H+ + Pyruvate | cytosol | - | ERR1022421.contigs.RAST.CDS.5276 or ERR1022421.contigs.RAST.CDS.3316 | -
L-Lactate dehydrogenase (ubiquinone) | L-lactate + Ubiquinone-8 => Pyruvate + Ubiquinol-8 | cytosol | 1.1.2.3 | ERR1022421.contigs.RAST.CDS.5276 or ERR1022421.contigs.RAST.CDS.3316 | -
L-Lactate dehydrogenase (menaquinone) | L-lactate + Menaquinone 8 => Menaquinol 8 + Pyruvate | cytosol | 1.1.2.3 | ERR1022421.contigs.RAST.CDS.3316 or ERR1022421.contigs.RAST.CDS.5276 | -
Malic Enzyme (NADP) | L-malate + NADP+ => CO2 + NADPH + Pyruvate | cytosol | 1.1.1.40 | ERR1022421.contigs.RAST.CDS.2125 | -

Subsystem: Pyruvate metabolism